dTDP-N-acetylthomosamine biosynthesis in an organism or community that the file does not name
Subsystem of GCA_025147485.1 (dienerlab/2026_strain_course), a genome-scale metabolic model of an organism or community that the file does not name. It holds 3 reactions and 4 genes.

1. dTTP:alpha-D-glucose-1-phosphate thymidylyltransferase, EC 2.7.7.24
   Glucose-1-phosphate + TTP <=> PPi + dTDPglucose  (cytosol)
   Genes: CP102263_1_3698

2. dTDPglucose 4,6-hydro-lyase, EC 4.2.1.46
   dTDPglucose => H2O + dTDP-4-oxo-6-deoxy-D-glucose  (cytosol)
   Genes: CP102263_1_3697

3. dTDP-4-amino-4,6-dideoxy-D-glucose acetyltransferase, EC 4.6.1.12
   Acetyl-CoA + dTDP-4-amino-4,6-dideoxy-D-galactose => H+ + CoA + dTDP-4-acetamido-4,6-dideoxy-D-galactose  (cytosol)
   Genes: CP102263_1_2935 or CP102263_1_310